AGORA2 Salmonella enterica subsp enterica serovar Javiana str GA MM04042433: Nitrogen metabolism
Organism: Salmonella enterica subsp enterica serovar Javiana str GA MM04042433
4 reactions and 4 genes.

- H2O + NAD+ + Ammonium <=> 2 H+ + Hydroxylamine + NADH in the cytosol. NADH:hydroxylamine oxidoreductase, encoded by SEEJ0720_RS29415 or WP_000458787.1.
- NADH + 2 Nitric oxide + 2 O2 => H+ + NAD+ + 2 Nitrate in the cytosol. nitric oxide dioxygenase (EC 1.14.12.17), encoded by SEEJ0720_RS46440.
- H+ + NADPH + Nitrate => H2O + NADP+ + Nitrite in the cytosol. nitrate reductase NADPH (EC 1.7.1.3), encoded by SEEJ0720_RS28675.
- NADPH + 2 Nitric oxide + 2 O2 => H+ + NADP+ + 2 Nitrate in the cytosol. nitric oxide dioxygenase (EC 1.14.12.17), encoded by SEEJ0720_RS46440.

Genes: SEEJ0720_RS29415, WP_000458787.1, SEEJ0720_RS46440, SEEJ0720_RS28675